One subsystem of Pseudomonas_E_yamanorum_MAG_02_testmultiplegenomes (TheMEMOLab/SalmonMicrobialGenomeAtlas_SMGA), a genome-scale metabolic model of an organism or community that the file does not name: 9 reactions and 42 genes.
The model file names no subsystems; reactions are grouped by the subsystem or pathway that their identifiers have in BiGG, VMH, KEGG or MetaCyc, so a group may be only a fragment of its pathway.

1. acetaldehyde NAD plus oxidoreductase CoA acetylating, EC 1.2.1.10
   Nicotinamide adenine dinucleotide + Coenzyme A + Acetaldehyde <=> H+ + Nicotinamide adenine dinucleotide - reduced + Acetyl-CoA  (cytosol)
   Genes: Pseudomonas_E_yamanorum_MAG_02__testmultiplegenomes.RAST.CDS.1889 or Pseudomonas_E_yamanorum_MAG_02__testmultiplegenomes.RAST.CDS.5422 or Pseudomonas_E_yamanorum_MAG_02__testmultiplegenomes.RAST.CDS.1497 or Pseudomonas_E_yamanorum_MAG_02__testmultiplegenomes.RAST.CDS.1669 or Pseudomonas_E_yamanorum_MAG_02__testmultiplegenomes.RAST.CDS.2433 or Pseudomonas_E_yamanorum_MAG_02__testmultiplegenomes.RAST.CDS.2721 or Pseudomonas_E_yamanorum_MAG_02__testmultiplegenomes.RAST.CDS.604

2. Succinyl CoA acetyl CoA C acyltransferase, EC 2.3.1.-, 2.3.1.16, 2.3.1.174
   5 H+ + Acetyl-CoA + Succinyl-CoA => Coenzyme A + 3-Oxoadipyl-CoA  (cytosol)
   Genes: Pseudomonas_E_yamanorum_MAG_02__testmultiplegenomes.RAST.CDS.3138 or Pseudomonas_E_yamanorum_MAG_02__testmultiplegenomes.RAST.CDS.2123

3. S 3 hydroxyacyl CoA NAD plus oxidoreductase, EC 1.1.1.157, 1.1.1.35
   4 H+ + Nicotinamide adenine dinucleotide + (3S)-3-Hydroxyadipyl-CoA <=> Nicotinamide adenine dinucleotide - reduced + 3-Oxoadipyl-CoA  (cytosol)
   Genes: Pseudomonas_E_yamanorum_MAG_02__testmultiplegenomes.RAST.CDS.4621 or Pseudomonas_E_yamanorum_MAG_02__testmultiplegenomes.RAST.CDS.5293 or Pseudomonas_E_yamanorum_MAG_02__testmultiplegenomes.RAST.CDS.3460 or Pseudomonas_E_yamanorum_MAG_02__testmultiplegenomes.RAST.CDS.1841 or Pseudomonas_E_yamanorum_MAG_02__testmultiplegenomes.RAST.CDS.4745

4. R09839, EC 2.3.1.16
   Coenzyme A + (5Z)-7-carboxy-3-oxohept-5-enoyl-CoA <=> Acetyl-CoA + 5-Carboxy-2-pentenoyl-CoA  (cytosol)
   Genes: Pseudomonas_E_yamanorum_MAG_02__testmultiplegenomes.RAST.CDS.2123 or Pseudomonas_E_yamanorum_MAG_02__testmultiplegenomes.RAST.CDS.2121

5. L Phenylalanine 2 oxoglutarate aminotransferase, EC 2.6.1.1, 2.6.1.5, 2.6.1.57
   2-Oxoglutarate + L-Phenylalanine <=> L-Glutamate + Phenylpyruvate  (cytosol)
   Genes: (Pseudomonas_E_yamanorum_MAG_02__testmultiplegenomes.RAST.CDS.669 or Pseudomonas_E_yamanorum_MAG_02__testmultiplegenomes.RAST.CDS.2179 or Pseudomonas_E_yamanorum_MAG_02__testmultiplegenomes.RAST.CDS.3425) or (Pseudomonas_E_yamanorum_MAG_02__testmultiplegenomes.RAST.CDS.669 or Pseudomonas_E_yamanorum_MAG_02__testmultiplegenomes.RAST.CDS.2179 or Pseudomonas_E_yamanorum_MAG_02__testmultiplegenomes.RAST.CDS.3425) or Pseudomonas_E_yamanorum_MAG_02__testmultiplegenomes.RAST.CDS.1397 or (Pseudomonas_E_yamanorum_MAG_02__testmultiplegenomes.RAST.CDS.1377 or Pseudomonas_E_yamanorum_MAG_02__testmultiplegenomes.RAST.CDS.1327 or Pseudomonas_E_yamanorum_MAG_02__testmultiplegenomes.RAST.CDS.1756 or Pseudomonas_E_yamanorum_MAG_02__testmultiplegenomes.RAST.CDS.173 or Pseudomonas_E_yamanorum_MAG_02__testmultiplegenomes.RAST.CDS.738 or Pseudomonas_E_yamanorum_MAG_02__testmultiplegenomes.RAST.CDS.1840 or Pseudomonas_E_yamanorum_MAG_02__testmultiplegenomes.RAST.CDS.2747 or Pseudomonas_E_yamanorum_MAG_02__testmultiplegenomes.RAST.CDS.4560 or Pseudomonas_E_yamanorum_MAG_02__testmultiplegenomes.RAST.CDS.1956 or Pseudomonas_E_yamanorum_MAG_02__testmultiplegenomes.RAST.CDS.1350 or Pseudomonas_E_yamanorum_MAG_02__testmultiplegenomes.RAST.CDS.3205)

6. Phenylpyruvate oxygen oxidoreductase hydroxylating decarboxylating, EC 1.13.11.27
   O2 + Phenylpyruvate => CO2 + 2-Hydroxyphenylacetate  (cytosol)
   Genes: Pseudomonas_E_yamanorum_MAG_02__testmultiplegenomes.RAST.CDS.1257 or Pseudomonas_E_yamanorum_MAG_02__testmultiplegenomes.RAST.CDS.2868 or Pseudomonas_E_yamanorum_MAG_02__testmultiplegenomes.RAST.CDS.1119

7. 2 phenylacetamide amidohydrolase, EC 3.5.1.4
   H2O + H+ + 2 Phenylacetamide <=> Ammonium + Phenylacetic acid  (cytosol)
   Genes: Pseudomonas_E_yamanorum_MAG_02__testmultiplegenomes.RAST.CDS.1880 or Pseudomonas_E_yamanorum_MAG_02__testmultiplegenomes.RAST.CDS.1789 or Pseudomonas_E_yamanorum_MAG_02__testmultiplegenomes.RAST.CDS.5326

8. Phenylacetate CoA ligase, EC 6.2.1.30
   ATP + Coenzyme A + Phenylacetic acid => 2 H+ + Diphosphate + AMP + Phenylacetyl-CoA  (cytosol)
   Genes: Pseudomonas_E_yamanorum_MAG_02__testmultiplegenomes.RAST.CDS.2124

9. phenylacetyl CoA oxygen oxidoreductase 1 2 epoxidizing, EC 1.14.13.149
   H+ + O2 + Nicotinamide adenine dinucleotide phosphate - reduced + Phenylacetyl-CoA => H2O + Nicotinamide adenine dinucleotide phosphate + 2-(1,2-Epoxy-1,2-dihydrophenyl)acetyl-CoA  (cytosol)
   Genes: Pseudomonas_E_yamanorum_MAG_02__testmultiplegenomes.RAST.CDS.3187 or Pseudomonas_E_yamanorum_MAG_02__testmultiplegenomes.RAST.CDS.3183 or Pseudomonas_E_yamanorum_MAG_02__testmultiplegenomes.RAST.CDS.3185 or Pseudomonas_E_yamanorum_MAG_02__testmultiplegenomes.RAST.CDS.3184 or Pseudomonas_E_yamanorum_MAG_02__testmultiplegenomes.RAST.CDS.3186

Genes: Pseudomonas_E_yamanorum_MAG_02__testmultiplegenomes.RAST.CDS.1889, Pseudomonas_E_yamanorum_MAG_02__testmultiplegenomes.RAST.CDS.5422, Pseudomonas_E_yamanorum_MAG_02__testmultiplegenomes.RAST.CDS.1497, Pseudomonas_E_yamanorum_MAG_02__testmultiplegenomes.RAST.CDS.1669, Pseudomonas_E_yamanorum_MAG_02__testmultiplegenomes.RAST.CDS.2433, Pseudomonas_E_yamanorum_MAG_02__testmultiplegenomes.RAST.CDS.2721, Pseudomonas_E_yamanorum_MAG_02__testmultiplegenomes.RAST.CDS.604, Pseudomonas_E_yamanorum_MAG_02__testmultiplegenomes.RAST.CDS.669, Pseudomonas_E_yamanorum_MAG_02__testmultiplegenomes.RAST.CDS.2179, Pseudomonas_E_yamanorum_MAG_02__testmultiplegenomes.RAST.CDS.3425, Pseudomonas_E_yamanorum_MAG_02__testmultiplegenomes.RAST.CDS.1397, Pseudomonas_E_yamanorum_MAG_02__testmultiplegenomes.RAST.CDS.1377, Pseudomonas_E_yamanorum_MAG_02__testmultiplegenomes.RAST.CDS.1327, Pseudomonas_E_yamanorum_MAG_02__testmultiplegenomes.RAST.CDS.1756, Pseudomonas_E_yamanorum_MAG_02__testmultiplegenomes.RAST.CDS.173, Pseudomonas_E_yamanorum_MAG_02__testmultiplegenomes.RAST.CDS.738, Pseudomonas_E_yamanorum_MAG_02__testmultiplegenomes.RAST.CDS.1840, Pseudomonas_E_yamanorum_MAG_02__testmultiplegenomes.RAST.CDS.2747, Pseudomonas_E_yamanorum_MAG_02__testmultiplegenomes.RAST.CDS.4560, Pseudomonas_E_yamanorum_MAG_02__testmultiplegenomes.RAST.CDS.1956, Pseudomonas_E_yamanorum_MAG_02__testmultiplegenomes.RAST.CDS.1350, Pseudomonas_E_yamanorum_MAG_02__testmultiplegenomes.RAST.CDS.3205, Pseudomonas_E_yamanorum_MAG_02__testmultiplegenomes.RAST.CDS.3138, Pseudomonas_E_yamanorum_MAG_02__testmultiplegenomes.RAST.CDS.2123, Pseudomonas_E_yamanorum_MAG_02__testmultiplegenomes.RAST.CDS.1257, Pseudomonas_E_yamanorum_MAG_02__testmultiplegenomes.RAST.CDS.2868, Pseudomonas_E_yamanorum_MAG_02__testmultiplegenomes.RAST.CDS.1119, Pseudomonas_E_yamanorum_MAG_02__testmultiplegenomes.RAST.CDS.2124, Pseudomonas_E_yamanorum_MAG_02__testmultiplegenomes.RAST.CDS.1880, Pseudomonas_E_yamanorum_MAG_02__testmultiplegenomes.RAST.CDS.1789, Pseudomonas_E_yamanorum_MAG_02__testmultiplegenomes.RAST.CDS.5326, Pseudomonas_E_yamanorum_MAG_02__testmultiplegenomes.RAST.CDS.4621, Pseudomonas_E_yamanorum_MAG_02__testmultiplegenomes.RAST.CDS.5293, Pseudomonas_E_yamanorum_MAG_02__testmultiplegenomes.RAST.CDS.3460, Pseudomonas_E_yamanorum_MAG_02__testmultiplegenomes.RAST.CDS.1841, Pseudomonas_E_yamanorum_MAG_02__testmultiplegenomes.RAST.CDS.4745, Pseudomonas_E_yamanorum_MAG_02__testmultiplegenomes.RAST.CDS.3187, Pseudomonas_E_yamanorum_MAG_02__testmultiplegenomes.RAST.CDS.3183, Pseudomonas_E_yamanorum_MAG_02__testmultiplegenomes.RAST.CDS.3185, Pseudomonas_E_yamanorum_MAG_02__testmultiplegenomes.RAST.CDS.3184, Pseudomonas_E_yamanorum_MAG_02__testmultiplegenomes.RAST.CDS.3186, Pseudomonas_E_yamanorum_MAG_02__testmultiplegenomes.RAST.CDS.2121

Subsystem: Phenylalanine metabolism